One subsystem of reduced_model_S33 (LewisLabUCSD/iCHO3K), a genome-scale metabolic model of an organism or community that the file does not name: 5 reactions and 5 genes.

reaction | equation | compartment | EC | gene rule | PMID
Desmosterol Reductase | H+ + NADPH + desmosterol; 3beta-cholesta-5,24-dien-3-ol => NADP+ + chsterol c | endoplasmic reticulum | - | Dhcr24 | -
Hydroxymethylglutaryl CoA reductase (ir) in cytosol | 2 H+ + 2 NADPH + hydroxymethylglutaryl coa c27h39n7o20p3s <=> 2 NADP+ + CoA + (r)-mevalonate; 3,5-dihydroxy-3-methylvaleric acid | cytosol | - | Hmgcr | -
mevalonate kinase (atp) cytosol | atp c10h12n5o13p3 + (r)-mevalonate; 3,5-dihydroxy-3-methylvaleric acid => H+ + adp c10h12n5o10p2 + r 5 phosphomevalonate c6h10o7p | cytosol | - | Mvk | -
phosphomevalonate kinase, cytosol | atp c10h12n5o13p3 + r 5 phosphomevalonate c6h10o7p => adp c10h12n5o10p2 + r 5 diphosphomevalonate c6h10o10p2 | cytosol | - | Pmvk | -
diphosphomevalonate decarboxylase, cytosol | atp c10h12n5o13p3 + r 5 diphosphomevalonate c6h10o10p2 => co2 + phosphate + adp c10h12n5o10p2 + isopentenyl diphosphate | cytosol | - | Mvd | -

Genes: Mvd, Dhcr24, Hmgcr, Mvk, Pmvk

Subsystem: SQUALENE AND CHOLESTEROL SYNTHESIS